Metabolic pathways - Chlorobium phaeovibrioides (part 5 of 5)
KEGG pathway pvi01100
Organism: Chlorobium phaeovibrioides (Prokaryotes > Bacteria > Chlorobiota > Chlorobium)
Projected from a reference pathway through KEGG orthologs, so not all of it need apply to this organism.

Further reactions
Dimethylallyl diphosphate <=> tRNA containing 6-isopentenyladenosine. Dimethylallyl diphosphate + tRNA adenine <=> Diphosphate + tRNA containing 6-isopentenyladenosine (R01122, EC 2.5.1.75). Catalysed by tRNA dimethylallyltransferase: Cvib_0776.
D-Fructose 1-phosphate <=> Glycerone phosphate. D-Fructose 1-phosphate <=> Glycerone phosphate + D-Glyceraldehyde (R02568, EC 4.1.2.13). Catalysed by fructose-bisphosphate aldolase, class II: Cvib_0892.
D-Fructose <=> D-Fructose 1-phosphate. Protein N(pi)-phospho-L-histidine + D-Fructose <=> Protein histidine + D-Fructose 1-phosphate (R03232, EC 2.7.1.202). Catalysed by fructose PTS system EIIA component: Cvib_0695.
beta-D-Glucose <=> beta-D-Glucose 6-phosphate. ATP + beta-D-Glucose <=> ADP + beta-D-Glucose 6-phosphate (R01600, EC 2.7.1.2). Catalysed by glucokinase: Cvib_0291.
CTP <=> CMP. CTP + H2O <=> CMP + Diphosphate (R00515, EC 3.6.1.-). Catalysed by nucleoside triphosphate pyrophosphatase: Cvib_0777.
CMP <=> Cytidine. CMP + H2O <=> Cytidine + Orthophosphate (R00511, EC 3.1.3.5). Catalysed by 5'-nucleotidase: Cvib_0117; 5'/3'-nucleotidase: Cvib_0420.
CMP <=> Cytidine. ATP + Cytidine <=> ADP + CMP (R00513, EC 2.7.1.48). Catalysed by uridine kinase: Cvib_0054.
CMP <=> Cytidine. UTP + Cytidine <=> UDP + CMP (R00516). Catalysed by uridine kinase: Cvib_0054.
CMP <=> Cytidine. GTP + Cytidine <=> GDP + CMP (R00517, EC 2.7.1.48). Catalysed by uridine kinase: Cvib_0054.
CMP <=> Cytidine. dATP + Cytidine <=> dADP + CMP (R01548). Catalysed by uridine kinase: Cvib_0054.
CMP <=> Cytidine. dGTP + Cytidine <=> dGDP + CMP (R02091). Catalysed by uridine kinase: Cvib_0054.
CMP <=> Cytidine. dCTP + Cytidine <=> dCDP + CMP (R02371). Catalysed by uridine kinase: Cvib_0054.
CMP <=> Cytidine. dUTP + Cytidine <=> dUDP + CMP (R02372). Catalysed by uridine kinase: Cvib_0054.
CDP <=> CMP. ATP + CMP <=> ADP + CDP (R00512, EC 2.7.4.25). Catalysed by CMP/dCMP kinase: Cvib_1515.
dUDP <=> dUMP. ATP + dUMP <=> ADP + dUDP (R02098, EC 2.7.4.9). Catalysed by dTMP kinase: Cvib_1045.
dUMP <=> dCMP. dCMP + H2O <=> dUMP + Ammonia (R01663, EC 3.5.4.12). Catalysed by dCMP deaminase: Cvib_1106.
dUTP <=> UTP. UTP + Formate <=> dUTP + CO2 + H2O (R11635, EC 1.1.98.6). Catalysed by ribonucleoside-triphosphate reductase (formate): Cvib_0807.
CTP <=> dCTP. CTP + Formate <=> dCTP + CO2 + H2O (R11636, EC 1.1.98.6). Catalysed by ribonucleoside-triphosphate reductase (formate): Cvib_0807.
L-Lysine <=> (3S)-3,6-Diaminohexanoate (R00461, EC 5.4.3.2). Catalysed by lysine 2,3-aminomutase: Cvib_1367.
Glutaconyl-1-CoA <=> Crotonoyl-CoA. Glutaconyl-1-CoA <=> Crotonoyl-CoA + CO2 (R03028, EC 1.3.8.6, 7.2.4.5). Catalysed by carboxybiotin decarboxylase: Cvib_1017, Cvib_1251.
L-Serine <=> L-Cysteine. L-Serine + Hydrogen sulfide <=> L-Cysteine + H2O (R00891, EC 4.2.1.22). Catalysed by cystathionine beta-synthase: Cvib_0346.
L-Serine <=> 5,10-Methylenetetrahydromethanopterin. L-Serine + 5,6,7,8-Tetrahydromethanopterin <=> 5,10-Methylenetetrahydromethanopterin + Glycine + H2O (R09099, EC 2.1.2.1). Catalysed by glycine hydroxymethyltransferase: Cvib_1381.
N-Acetyl-D-glucosamine <=> N-Acetyl-alpha-D-glucosamine 1-phosphate. N-Acetyl-D-glucosamine + ATP <=> N-Acetyl-alpha-D-glucosamine 1-phosphate + ADP (R08968, EC 2.7.1.162, 2.7.1.-). Catalysed by N-acetylmuramate 1-kinase: Cvib_1648.
Chitobiose <=> N-Acetyl-D-glucosamine. Chitobiose + H2O <=> 2 N-Acetyl-D-glucosamine (R00022, EC 3.2.1.52). Catalysed by beta-N-acetylhexosaminidase: Cvib_0192, Cvib_1697.
Uroporphyrinogen I <=> Coproporphyrinogen I. Uroporphyrinogen I <=> Coproporphyrinogen I + 4 CO2 (R04972, EC 4.1.1.37). Catalysed by uroporphyrinogen decarboxylase: Cvib_1635.
Protoporphyrin <=> Magnesium protoporphyrin. ATP + Protoporphyrin + Magnesium cation + H2O <=> ADP + Orthophosphate + Magnesium protoporphyrin + 2 H+ (R03877, EC 6.6.1.1). Catalysed by magnesium chelatase subunit H: Cvib_0318, Cvib_0320, Cvib_1057; magnesium chelatase subunit D: Cvib_1058; magnesium chelatase subunit I: Cvib_1059.
Magnesium protoporphyrin <=> Magnesium protoporphyrin monomethyl ester. S-Adenosyl-L-methionine + Magnesium protoporphyrin <=> S-Adenosyl-L-homocysteine + Magnesium protoporphyrin monomethyl ester (R04237, EC 2.1.1.11). Catalysed by magnesium-protoporphyrin O-methyltransferase: Cvib_0317.
Divinylprotochlorophyllide <=> Protochlorophyllide. Divinylprotochlorophyllide + 2 H+ <=> Protochlorophyllide (R06271). Catalysed by divinyl protochlorophyllide a 8-vinyl-reductase: Cvib_0284.
Chlorophyllide <=> Chlorophyll a. Chlorophyllide + Phytyl diphosphate <=> Chlorophyll a + Diphosphate (R06284, EC 2.5.1.62). Catalysed by chlorophyll/bacteriochlorophyll a synthase: Cvib_0745, Cvib_1395.
Protochlorophyllide <=> Chlorophyllide. Chlorophyllide + Oxidized ferredoxin + 2 ADP + 2 Orthophosphate <=> Protochlorophyllide + Reduced ferredoxin + 2 ATP + 2 H2O (R06282, EC 1.3.7.7). Catalysed by light-independent protochlorophyllide reductase subunit L: Cvib_0283; light-independent protochlorophyllide reductase subunit N: Cvib_0281; light-independent protochlorophyllide reductase subunit B: Cvib_0282.
Divinylprotochlorophyllide <=> Protochlorophyllide. Divinylprotochlorophyllide + NADPH + H+ <=> Protochlorophyllide + NADP+ (R06896, EC 1.3.1.75). Catalysed by divinyl chlorophyllide a 8-vinyl-reductase: Cvib_0527.
Hydroxyproline <=> L-1-Pyrroline-3-hydroxy-5-carboxylate. Hydroxyproline + NAD+ <=> L-1-Pyrroline-3-hydroxy-5-carboxylate + NADH + H+ (R03291, EC 1.5.1.2). Catalysed by pyrroline-5-carboxylate reductase: Cvib_0217.
Hydroxyproline <=> L-1-Pyrroline-3-hydroxy-5-carboxylate. Hydroxyproline + NADP+ <=> L-1-Pyrroline-3-hydroxy-5-carboxylate + NADPH + H+ (R03293, EC 1.5.1.2). Catalysed by pyrroline-5-carboxylate reductase: Cvib_0217.
UMP <=> UTP. UTP + H2O <=> UMP + Diphosphate (R00662, EC 3.6.1.-). Catalysed by nucleoside triphosphate pyrophosphatase: Cvib_0777.
UMP <=> Uridine. UMP + H2O <=> Uridine + Orthophosphate (R00963, EC 3.1.3.5). Catalysed by 5'-nucleotidase: Cvib_0117; 5'/3'-nucleotidase: Cvib_0420.
UMP <=> Uridine. UTP + Uridine <=> UDP + UMP (R00967). Catalysed by uridine kinase: Cvib_0054.
UMP <=> Uridine. GTP + Uridine <=> GDP + UMP (R00968, EC 2.7.1.48). Catalysed by uridine kinase: Cvib_0054.
UMP <=> Uridine. ITP + Uridine <=> IDP + UMP (R00970). Catalysed by uridine kinase: Cvib_0054.
UMP <=> Uridine. dGTP + Uridine <=> dGDP + UMP (R01880). Catalysed by uridine kinase: Cvib_0054.
UMP <=> Uridine. dTTP + Uridine <=> dTDP + UMP (R02097). Catalysed by uridine kinase: Cvib_0054.
UMP <=> Uridine. dCTP + Uridine <=> dCDP + UMP (R02327). Catalysed by uridine kinase: Cvib_0054.
UMP <=> Uridine. dUTP + Uridine <=> dUDP + UMP (R02332). Catalysed by uridine kinase: Cvib_0054.
Thiamin diphosphate <=> Thiamin monophosphate. Thiamin diphosphate + H2O <=> Thiamin monophosphate + Orthophosphate (R00615, EC 3.6.1.-). Catalysed by ribosome biogenesis GTPase / thiamine phosphate phosphatase: Cvib_0411.
Thiamin diphosphate <=> Thiamin triphosphate. Thiamin diphosphate + ADP <=> Thiamin triphosphate + AMP (R11319, EC 2.7.4.3). Catalysed by adenylate kinase: Cvib_0952.
Inositol 1-phosphate <=> myo-Inositol. Inositol 1-phosphate + H2O <=> myo-Inositol + Orthophosphate (R01185, EC 3.1.3.25). Catalysed by myo-inositol-1(or 4)-monophosphatase: Cvib_1428.
Triacylated phosphatidyl-myo-inositol monomannoside <=> Triacylated phosphatidyl-myo-inositol dimannoside. GDP-D-mannose + Triacylated phosphatidyl-myo-inositol monomannoside <=> GDP + Triacylated phosphatidyl-myo-inositol dimannoside (R12041, EC 2.4.1.346). Catalysed by phosphatidyl-myo-inositol dimannoside synthase: Cvib_0682.
Phosphatidyl-myo-inositol monomannoside <=> Phosphatidyl-myo-inositol dimannoside. GDP-D-mannose + Phosphatidyl-myo-inositol monomannoside <=> GDP + Phosphatidyl-myo-inositol dimannoside (R12040, EC 2.4.1.346). Catalysed by phosphatidyl-myo-inositol dimannoside synthase: Cvib_0682.
2-Polyprenyl-6-methoxy-1,4-benzoquinone <=> 2-Polyprenyl-3-methyl-6-methoxy-1,4-benzoquinone. 2-Polyprenyl-6-methoxy-1,4-benzoquinone + S-Adenosyl-L-methionine <=> 2-Polyprenyl-3-methyl-6-methoxy-1,4-benzoquinone + S-Adenosyl-L-homocysteine (R08774). Catalysed by demethylmenaquinone methyltransferase / 2-methoxy-6-polyprenyl-1,4-benzoquinol methylase: Cvib_1482.
Links Ubiquinol and Ubiquinone. 2 Ubiquinol + Oxygen + 4 H+ <=> 2 Ubiquinone + 2 H2O + 4 H+ (R11325, EC 7.1.1.7). Catalysed by cytochrome bd ubiquinol oxidase subunit I: Cvib_0531; cytochrome bd ubiquinol oxidase subunit II: Cvib_0530.
meso-2,6-Diaminoheptanedioate <=> UDP-N-acetylmuramoyl-L-alanyl-gamma-D-glutamyl-meso-2,6-diaminopimelate. ATP + UDP-N-acetylmuramoyl-L-alanyl-D-glutamate + meso-2,6-Diaminoheptanedioate <=> ADP + Orthophosphate + UDP-N-acetylmuramoyl-L-alanyl-gamma-D-glutamyl-meso-2,6-diaminopimelate (R02788, EC 6.3.2.13). Catalysed by UDP-N-acetylmuramoyl-L-alanyl-D-glutamate--2,6-diaminopimelate ligase: Cvib_1758.
UDP-N-acetylmuramoyl-L-alanyl-gamma-D-glutamyl-meso-2,6-diaminopimelate <=> UDP-N-acetylmuramoyl-L-alanyl-D-glutamyl-6-carboxy-L-lysyl-D-alanyl-D-alanine. ATP + UDP-N-acetylmuramoyl-L-alanyl-gamma-D-glutamyl-meso-2,6-diaminopimelate + D-Alanyl-D-alanine <=> ADP + Orthophosphate + UDP-N-acetylmuramoyl-L-alanyl-D-glutamyl-6-carboxy-L-lysyl-D-alanyl-D-alanine (R04617, EC 6.3.2.10). Catalysed by UDP-N-acetylmuramoyl-tripeptide--D-alanyl-D-alanine ligase: Cvib_1757.
UDP-N-acetylmuramoyl-L-alanyl-D-glutamyl-6-carboxy-L-lysyl-D-alanyl-D-alanine <=> Undecaprenyl-diphospho-N-acetylmuramoyl-L-alanyl-D-glutamyl-meso-2,6-diaminopimeloyl-D-alanyl-D-alanine. UDP-N-acetylmuramoyl-L-alanyl-D-glutamyl-6-carboxy-L-lysyl-D-alanyl-D-alanine + di-trans,poly-cis-Undecaprenyl phosphate <=> UMP + Undecaprenyl-diphospho-N-acetylmuramoyl-L-alanyl-D-glutamyl-meso-2,6-diaminopimeloyl-D-alanyl-D-alanine (R05630, EC 2.7.8.13). Catalysed by phospho-N-acetylmuramoyl-pentapeptide-transferase: Cvib_1756.
Undecaprenyl-diphospho-N-acetylmuramoyl-L-alanyl-D-glutamyl-meso-2,6-diaminopimeloyl-D-alanyl-D-alanine <=> Undecaprenyl-diphospho-N-acetylmuramoyl-(N-acetylglucosamine)-L-alanyl-D-glutamyl-meso-2,6-diaminopimeloyl-D-alanyl-D-alanine. Undecaprenyl-diphospho-N-acetylmuramoyl-L-alanyl-D-glutamyl-meso-2,6-diaminopimeloyl-D-alanyl-D-alanine + UDP-N-acetyl-alpha-D-glucosamine <=> Undecaprenyl-diphospho-N-acetylmuramoyl-(N-acetylglucosamine)-L-alanyl-D-glutamyl-meso-2,6-diaminopimeloyl-D-alanyl-D-alanine + UDP (R05032, EC 2.4.1.227). Catalysed by UDP-N-acetylglucosamine--N-acetylmuramyl-(pentapeptide) pyrophosphoryl-undecaprenol N-acetylglucosamine transferase: Cvib_1753.
Cobamide coenzyme <=> Adenosyl cobinamide phosphate. Cobamide coenzyme + H2O <=> Adenosyl cobinamide phosphate + alpha-Ribazole (R12857). Catalysed by adenosylcobalamin phosphodiesterase: Cvib_0820.
Nicotinate D-ribonucleotide <=> Nicotinate D-ribonucleoside. Nicotinate D-ribonucleotide + H2O <=> Nicotinate D-ribonucleoside + Orthophosphate (R03346, EC 3.1.3.5). Catalysed by 5'-nucleotidase: Cvib_0117; 5'/3'-nucleotidase: Cvib_0420.
Nicotinate D-ribonucleoside <=> Nicotinate. Nicotinate D-ribonucleoside + Orthophosphate <=> Nicotinate + alpha-D-Ribose 1-phosphate + H+ (R02295, EC 2.4.2.1). Catalysed by purine-nucleoside phosphorylase: Cvib_0533.
NAD+ <=> NADP+. ATP + NAD+ <=> ADP + NADP+ (R00104, EC 2.7.1.23). Catalysed by NAD+ kinase: Cvib_1693.
dGDP <=> dGMP. ATP + dGMP <=> ADP + dGDP (R02090, EC 2.7.4.8). Catalysed by guanylate kinase: Cvib_1555.
dCDP <=> dCMP. ATP + dCMP <=> ADP + dCDP (R01665, EC 2.7.4.25). Catalysed by CMP/dCMP kinase: Cvib_1515.
L-Alanine <=> Pyruvate. L-Alanine + NAD+ + H2O <=> Pyruvate + Ammonia + NADH + H+ (R00396, EC 1.4.1.1). Catalysed by alanine dehydrogenase: Cvib_1152.
L-Alanine <=> D-Alanine (R00401, EC 5.1.1.1). Catalysed by alanine racemase: Cvib_0345.
Indole <=> L-Tryptophan. L-Serine + Indole <=> L-Tryptophan + H2O (R00674, EC 4.2.1.20). Catalysed by tryptophan synthase alpha chain: Cvib_0589; tryptophan synthase beta chain: Cvib_0579; tryptophan synthase beta chain: Cvib_1577.
D-Glucono-1,5-lactone <=> beta-D-Glucose. beta-D-Glucose + NAD+ <=> D-Glucono-1,5-lactone + NADH + H+ (R01520, EC 1.1.1.47). Catalysed by glucose 1-dehydrogenase: Cvib_0465.
D-Glucono-1,5-lactone <=> beta-D-Glucose. beta-D-Glucose + NADP+ <=> D-Glucono-1,5-lactone + NADPH + H+ (R01521, EC 1.1.1.47). Catalysed by glucose 1-dehydrogenase: Cvib_0465.
O-Phospho-L-serine <=> L-Cysteine. O-Phospho-L-serine + Hydrogen sulfide <=> L-Cysteine + Orthophosphate (R07274, EC 2.5.1.47). Catalysed by cysteine synthase: Cvib_0300.
dTTP <=> dTMP. dTTP + H2O <=> dTMP + Diphosphate (R11323, EC 3.6.1.-). Catalysed by nucleoside triphosphate pyrophosphatase: Cvib_0777.
Thymidine <=> dTMP. dTMP + H2O <=> Thymidine + Orthophosphate (R01569, EC 3.1.3.5). Catalysed by 5'-nucleotidase: Cvib_0117; 5'/3'-nucleotidase: Cvib_0420.
7,8-Diaminononanoate <=> 8-Amino-7-(carboxyamino)nonanoate. 7,8-Diaminononanoate + CO2 <=> 8-Amino-7-(carboxyamino)nonanoate (R12933, EC 6.3.3.3). Catalysed by dethiobiotin synthetase: Cvib_1707.
Biotin <=> Biotinyl-5'-AMP. ATP + Biotin <=> Diphosphate + Biotinyl-5'-AMP (R01074, EC 6.3.4.15). Catalysed by BirA family transcriptional regulator, biotin operon repressor / biotin---[acetyl-CoA-carboxylase] ligase: Cvib_1712.
Biotinyl-5'-AMP <=> Holo-[carboxylase]. Biotinyl-5'-AMP + Apo-[carboxylase] <=> AMP + Holo-[carboxylase] (R05145, EC 6.3.4.15). Catalysed by BirA family transcriptional regulator, biotin operon repressor / biotin---[acetyl-CoA-carboxylase] ligase: Cvib_1712.
alpha-Maltose 1-phosphate <=> Amylose. alpha-Maltose 1-phosphate + Amylose(n) <=> Orthophosphate + Amylose(n+2) (R09994, EC 2.4.99.16). Catalysed by starch synthase (maltosyl-transferring): Cvib_1673.
Starch <=> Dextrin. Starch <=> Dextrin + Maltose (R02112, EC 3.2.1.1). Catalysed by maltose alpha-D-glucosyltransferase / alpha-amylase: Cvib_1672.
Maltodextrin <=> Maltose. Maltodextrin + H2O <=> Maltose (R11262, EC 3.2.1.1). Catalysed by maltose alpha-D-glucosyltransferase / alpha-amylase: Cvib_1672.
Maltose <=> alpha,alpha-Trehalose (R01557, EC 5.4.99.16). Catalysed by maltose alpha-D-glucosyltransferase / alpha-amylase: Cvib_1672.
7,8-Dihydrobiopterin <=> Biopterin. 7,8-Dihydrobiopterin + NADP+ <=> Biopterin + NADPH + H+ (R12644, EC 1.5.1.33). Catalysed by pteridine reductase: Cvib_1495.
Tetrahydrobiopterin <=> Biopterin. Tetrahydrobiopterin + 2 NADP+ <=> Biopterin + 2 NADPH + 2 H+ (R01812, EC 1.5.1.33). Catalysed by pteridine reductase: Cvib_1495.
Tetrahydrobiopterin <=> 7,8-Dihydrobiopterin. Tetrahydrobiopterin + NADP+ <=> 7,8-Dihydrobiopterin + NADPH + H+ (R11765, EC 1.5.1.33). Catalysed by pteridine reductase: Cvib_1495.
3,4-Dihydroanhydrorhodovibrin <=> 3',4'-Dihydrorhodovibrin. 3,4-Dihydroanhydrorhodovibrin + H2O <=> 3',4'-Dihydrorhodovibrin (R07528, EC 4.2.1.131). Catalysed by carotenoid 1,2-hydratase: Cvib_1502.
3-Dehydrosphinganine <=> Oxidized ceramide. 3-Dehydrosphinganine + Acyl-CoA <=> Oxidized ceramide + CoA (R13552, EC 2.3.1.-). Catalysed by bacterial ceramide synthase: Cvib_0786.
Propanoate <=> Propanoyl-CoA. ATP + Propanoate + CoA <=> AMP + Diphosphate + Propanoyl-CoA (R00925, EC 6.2.1.1). Catalysed by acetyl-CoA synthetase: Cvib_1426.
D-Tagatose 6-phosphate <=> D-Tagatose 1,6-bisphosphate. D-Tagatose 6-phosphate + ATP <=> D-Tagatose 1,6-bisphosphate + ADP (R03236, EC 2.7.1.11). Catalysed by 6-phosphofructokinase 1: Cvib_1390, Cvib_1665.
D-Tagatose 6-phosphate <=> D-Tagatose 1,6-bisphosphate. CTP + D-Tagatose 6-phosphate <=> CDP + D-Tagatose 1,6-bisphosphate (R03237, EC 2.7.1.11). Catalysed by 6-phosphofructokinase 1: Cvib_1390, Cvib_1665.
D-Tagatose 6-phosphate <=> D-Tagatose 1,6-bisphosphate. UTP + D-Tagatose 6-phosphate <=> UDP + D-Tagatose 1,6-bisphosphate (R03238, EC 2.7.1.11). Catalysed by 6-phosphofructokinase 1: Cvib_1390, Cvib_1665.
D-Tagatose 6-phosphate <=> D-Tagatose 1,6-bisphosphate. ITP + D-Tagatose 6-phosphate <=> IDP + D-Tagatose 1,6-bisphosphate (R03239, EC 2.7.1.11). Catalysed by 6-phosphofructokinase 1: Cvib_1390, Cvib_1665.
myo-Inositol 4-phosphate <=> myo-Inositol. myo-Inositol 4-phosphate + H2O <=> myo-Inositol + Orthophosphate (R01186, EC 3.1.3.25). Catalysed by myo-inositol-1(or 4)-monophosphatase: Cvib_1428.
Agmatine <=> N-Carbamoylputrescine. Agmatine + H2O <=> N-Carbamoylputrescine + Ammonia (R01416, EC 3.5.3.12). Catalysed by agmatine deiminase: Cvib_1332.
N-Carbamoylputrescine <=> Putrescine. N-Carbamoylputrescine + H2O <=> Putrescine + CO2 + Ammonia (R01152, EC 3.5.1.53). Catalysed by N-carbamoylputrescine amidase: Cvib_1334.
3'-Phosphoadenylyl sulfate <=> Adenylyl sulfate. 3'-Phosphoadenylyl sulfate + H2O <=> Adenylyl sulfate + Orthophosphate (R00508, EC 3.1.3.7). Catalysed by 3'(2'), 5'-bisphosphate nucleotidase: Cvib_0632; bifunctional oligoribonuclease and PAP phosphatase NrnA: Cvib_0948.
sn-Glycerol 3-phosphate <=> Glycerone phosphate. sn-Glycerol 3-phosphate + NAD+ <=> Glycerone phosphate + NADH + H+ (R00842, EC 1.1.1.94). Catalysed by glycerol-3-phosphate dehydrogenase (NAD(P)+): Cvib_1699.
sn-Glycerol 3-phosphate <=> Glycerone phosphate. sn-Glycerol 3-phosphate + NADP+ <=> Glycerone phosphate + NADPH + H+ (R00844, EC 1.1.1.94). Catalysed by glycerol-3-phosphate dehydrogenase (NAD(P)+): Cvib_1699.
sn-Glycerol 3-phosphate <=> 1-Acyl-sn-glycerol 3-phosphate. Acyl phosphate + sn-Glycerol 3-phosphate <=> 1-Acyl-sn-glycerol 3-phosphate + Orthophosphate (R12241, EC 2.3.1.275). Catalysed by acyl phosphate:glycerol-3-phosphate acyltransferase: Cvib_1700.
CDP-diacylglycerol <=> Phosphatidylglycerophosphate. CDP-diacylglycerol + sn-Glycerol 3-phosphate <=> CMP + Phosphatidylglycerophosphate (R01801, EC 2.7.8.5). Catalysed by CDP-diacylglycerol---glycerol-3-phosphate 3-phosphatidyltransferase: Cvib_0496, Cvib_1430.
Phosphatidylglycerophosphate <=> Phosphatidylglycerol. Phosphatidylglycerophosphate + H2O <=> Phosphatidylglycerol + Orthophosphate (R02029, EC 3.1.3.27). Catalysed by phosphatidylglycerophosphatase A: Cvib_0497.
D-Glucose 6-phosphate <=> D-Glucose. ATP + D-Glucose <=> ADP + D-Glucose 6-phosphate (R00299, EC 2.7.1.2). Catalysed by glucokinase: Cvib_0291.
D-Glucose 6-phosphate <=> D-Fructose 6-phosphate (R00771, EC 5.3.1.9). Catalysed by glucose-6-phosphate isomerase: Cvib_0791.
Cys-Gly <=> Glycine + L-Cysteine. Cys-Gly + H2O <=> L-Cysteine + Glycine (R00899, EC 3.4.11.1). Catalysed by leucyl aminopeptidase: Cvib_0947.
R-S-Cysteinylglycine <=> S-Substituted L-cysteine. R-S-Cysteinylglycine + H2O <=> S-Substituted L-cysteine + Glycine (R04951, EC 3.4.11.1). Catalysed by leucyl aminopeptidase: Cvib_0947.
Nitroalkane <=> Nitrite. Ethylnitronate + Oxygen + Reduced FMN <=> Acetaldehyde + Nitrite + FMN + H2O (R00025, EC 1.13.12.16). Catalysed by nitronate monooxygenase: Cvib_0556.
Trithionate <=> HSO3-. Trithionate + HO- + NAD+ + 2 H2O <=> 3 HSO3- + NADH + H+ (R00295, EC 1.8.1.22). Catalysed by dissimilatory sulfite reductase alpha subunit: Cvib_0039; dissimilatory sulfite reductase beta subunit: Cvib_0040; dissimilatory sulfite reductase flavoprotein subunit: Cvib_0041.
L-Asparagine <=> L-Aspartate. ATP + L-Aspartate + L-Glutamine + H2O <=> AMP + Diphosphate + L-Asparagine + L-Glutamate (R00578, EC 6.3.5.4). Catalysed by asparagine synthase (glutamine-hydrolysing): Cvib_0642.
ITP <=> IMP. ITP + H2O <=> IMP + Diphosphate (R00720, EC 3.6.1.66). Catalysed by XTP/dITP diphosphohydrolase: Cvib_0493.
ITP <=> IDP. ATP + IDP <=> ADP + ITP (R00722, EC 2.7.4.6). Catalysed by nucleoside-diphosphate kinase: Cvib_0295.
Dolichyl phosphate D-mannose <=> GDP-mannose + Dolichyl phosphate. GDP-mannose + Dolichyl phosphate <=> GDP + Dolichyl phosphate D-mannose (R01009, EC 2.4.1.83). Catalysed by dolichol-phosphate mannosyltransferase: Cvib_1617.
O-Acetyl-L-homoserine <=> L-Homocysteine. O-Acetyl-L-homoserine + Hydrogen sulfide <=> L-Homocysteine + Acetate (R01287, EC 2.5.1.49). Catalysed by O-acetylhomoserine (thiol)-lyase: Cvib_1184.
Acyl-[acyl-carrier protein] <=> trans-2,3-Dehydroacyl-[acyl-carrier protein]. Acyl-[acyl-carrier protein] + NADP+ <=> trans-2,3-Dehydroacyl-[acyl-carrier protein] + NADPH + H+ (R01404, EC 1.3.1.10). Catalysed by enoyl-[acyl-carrier protein] reductase I: Cvib_0506.
Cob(I)alamin <=> Cobamide coenzyme. ATP + Cob(I)alamin <=> Triphosphate + Cobamide coenzyme (R01492, EC 2.5.1.17). Catalysed by cob(I)alamin adenosyltransferase: Cvib_0817.
Deoxycytidine <=> dCMP. dCMP + H2O <=> Deoxycytidine + Orthophosphate (R01664, EC 3.1.3.5). Catalysed by 5'-nucleotidase: Cvib_0117; 5'/3'-nucleotidase: Cvib_0420.
O-Acetyl-L-homoserine <=> L-Homoserine. Acetyl-CoA + L-Homoserine <=> CoA + O-Acetyl-L-homoserine (R01776, EC 2.3.1.31). Catalysed by homoserine O-acetyltransferase/O-succinyltransferase: Cvib_1183.
O-Acetyl-L-homoserine <=> L-Homocysteine. O-Acetyl-L-homoserine + Thiosulfate + Thioredoxin + H+ <=> L-Homocysteine + Sulfite + Thioredoxin disulfide + Acetate (R02026). Catalysed by O-acetylhomoserine (thiol)-lyase: Cvib_1184.
Nicotinamide-beta-riboside <=> Nicotinamide. Nicotinamide-beta-riboside + Orthophosphate <=> Nicotinamide + alpha-D-Ribose 1-phosphate (R02294, EC 2.4.2.1). Catalysed by purine-nucleoside phosphorylase: Cvib_0533.
Nicotinamide-beta-riboside <=> Nicotinamide D-ribonucleotide. Nicotinamide D-ribonucleotide + H2O <=> Nicotinamide-beta-riboside + Orthophosphate (R02323, EC 3.1.3.5). Catalysed by 5'-nucleotidase: Cvib_0117; 5'/3'-nucleotidase: Cvib_0420.
Nicotinamide D-ribonucleotide <=> NAD+. ATP + Nicotinamide D-ribonucleotide <=> Diphosphate + NAD+ (R00137, EC 2.7.7.18). Catalysed by nicotinate-nucleotide adenylyltransferase: Cvib_1733.
Deoxyuridine <=> dUMP. dUMP + H2O <=> Deoxyuridine + Orthophosphate (R02102, EC 3.1.3.5). Catalysed by 5'-nucleotidase: Cvib_0117; 5'/3'-nucleotidase: Cvib_0420.
Deoxyuridine <=> Uracil. Deoxyuridine + Orthophosphate <=> Uracil + 2-Deoxy-D-ribose 1-phosphate (R02484, EC 2.4.2.1). Catalysed by purine-nucleoside phosphorylase: Cvib_0533.
beta-D-Fructose 6-phosphate <=> alpha-D-Glucose 6-phosphate. alpha-D-Glucose 6-phosphate <=> beta-D-Fructose 6-phosphate (R02740, EC 5.3.1.9). Catalysed by glucose-6-phosphate isomerase: Cvib_0791.
3-Oxoacyl-[acyl-carrier protein] <=> (3R)-3-Hydroxyacyl-[acyl-carrier protein]. (3R)-3-Hydroxyacyl-[acyl-carrier protein] + NADP+ <=> 3-Oxoacyl-[acyl-carrier protein] + NADPH + H+ (R02767, EC 1.1.1.100). Catalysed by 3-oxoacyl-[acyl-carrier protein] reductase: Cvib_0198.
(3R)-3-Hydroxyacyl-[acyl-carrier protein] <=> trans-2,3-Dehydroacyl-[acyl-carrier protein]. (3R)-3-Hydroxyacyl-[acyl-carrier protein] <=> trans-2,3-Dehydroacyl-[acyl-carrier protein] + H2O (R10208, EC 4.2.1.59). Catalysed by UDP-3-O-[3-hydroxymyristoyl] N-acetylglucosamine deacetylase / 3-hydroxyacyl-[acyl-carrier-protein] dehydratase: Cvib_1429.
UDP-N-acetylmuramoyl-L-alanine <=> UDP-N-acetylmuramoyl-L-alanyl-D-glutamate. ATP + UDP-N-acetylmuramoyl-L-alanine + D-Glutamate <=> ADP + Orthophosphate + UDP-N-acetylmuramoyl-L-alanyl-D-glutamate (R02783, EC 6.3.2.9). Catalysed by UDP-N-acetylmuramoylalanine--D-glutamate ligase: Cvib_1755.
UDP-N-acetylmuramoyl-L-alanyl-gamma-D-glutamyl-L-lysine <=> UDPMurNAc(oyl-L-Ala-D-gamma-Glu-L-Lys-D-Ala-D-Ala). ATP + UDP-N-acetylmuramoyl-L-alanyl-gamma-D-glutamyl-L-lysine + D-Alanyl-D-alanine <=> ADP + Orthophosphate + UDPMurNAc(oyl-L-Ala-D-gamma-Glu-L-Lys-D-Ala-D-Ala) (R04573, EC 6.3.2.10). Catalysed by UDP-N-acetylmuramoyl-tripeptide--D-alanyl-D-alanine ligase: Cvib_1757.
UDPMurNAc(oyl-L-Ala-D-gamma-Glu-L-Lys-D-Ala-D-Ala) <=> MurAc(oyl-L-Ala-D-gamma-Glu-L-Lys-D-Ala-D-Ala)-diphospho-undecaprenol. UDPMurNAc(oyl-L-Ala-D-gamma-Glu-L-Lys-D-Ala-D-Ala) + di-trans,poly-cis-Undecaprenyl phosphate <=> UMP + MurAc(oyl-L-Ala-D-gamma-Glu-L-Lys-D-Ala-D-Ala)-diphospho-undecaprenol (R05629, EC 2.7.8.13). Catalysed by phospho-N-acetylmuramoyl-pentapeptide-transferase: Cvib_1756.
MurAc(oyl-L-Ala-D-gamma-Glu-L-Lys-D-Ala-D-Ala)-diphospho-undecaprenol <=> Undecaprenyl-diphospho-N-acetylmuramoyl-(N-acetylglucosamine)-L-alanyl-gamma-D-glutamyl-L-lysyl-D-alanyl-D-alanine. MurAc(oyl-L-Ala-D-gamma-Glu-L-Lys-D-Ala-D-Ala)-diphospho-undecaprenol + UDP-N-acetyl-alpha-D-glucosamine <=> Undecaprenyl-diphospho-N-acetylmuramoyl-(N-acetylglucosamine)-L-alanyl-gamma-D-glutamyl-L-lysyl-D-alanyl-D-alanine + UDP (R05662, EC 2.4.1.227). Catalysed by UDP-N-acetylglucosamine--N-acetylmuramyl-(pentapeptide) pyrophosphoryl-undecaprenol N-acetylglucosamine transferase: Cvib_1753.
XTP <=> Xanthosine 5'-phosphate. XTP + H2O <=> Xanthosine 5'-phosphate + Diphosphate (R02720, EC 3.6.1.66). Catalysed by XTP/dITP diphosphohydrolase: Cvib_0493.
Pantetheine <=> Pantetheine 4'-phosphate. ATP + Pantetheine <=> ADP + Pantetheine 4'-phosphate (R02971, EC 2.7.1.33). Catalysed by type III pantothenate kinase: Cvib_1227.
UDP-N-acetylmuramoyl-L-alanine <=> UDP-N-acetylmuramate. ATP + UDP-N-acetylmuramate + L-Alanine <=> ADP + Orthophosphate + UDP-N-acetylmuramoyl-L-alanine (R03193, EC 6.3.2.8). Catalysed by UDP-N-acetylmuramate--alanine ligase: Cvib_1752.
2',3'-Cyclic AMP <=> 3'-AMP. 2',3'-Cyclic AMP + H2O <=> 3'-AMP (R03537, EC 3.1.4.16). Catalysed by 2',3'-cyclic-nucleotide 2'-phosphodiesterase: Cvib_0508.
3'-AMP <=> Adenosine. 3'-AMP + H2O <=> Adenosine + Orthophosphate (R01562, EC 3.1.3.6). Catalysed by 5'/3'-nucleotidase: Cvib_0420.
2',3'-Cyclic UMP <=> 3'-UMP. 2',3'-Cyclic UMP + H2O <=> 3'-UMP (R03538, EC 3.1.4.16). Catalysed by 2',3'-cyclic-nucleotide 2'-phosphodiesterase: Cvib_0508.
3'-UMP <=> Uridine. 3'-UMP + H2O <=> Uridine + Orthophosphate (R01877, EC 3.1.3.6). Catalysed by 5'/3'-nucleotidase: Cvib_0420.
Carbamate <=> Carbamoyl phosphate. ATP + Carbamate <=> ADP + Carbamoyl phosphate (R01395, EC 6.3.5.5). Catalysed by carbamoyl-phosphate synthase large subunit: Cvib_1383, Cvib_1440; carbamoyl-phosphate synthase small subunit: Cvib_0222.
D-Allose 6-phosphate <=> D-Allulose 6-phosphate (R09030, EC 5.3.1.6). Catalysed by ribose 5-phosphate isomerase B: Cvib_0896.
Glutaminyl-tRNA <=> L-Glutamyl-tRNA(Gln). Glutaminyl-tRNA + L-Glutamate + Orthophosphate + ADP <=> L-Glutamyl-tRNA(Gln) + L-Glutamine + ATP + H2O (R03905, EC 6.3.5.7). Catalysed by aspartyl-tRNA(Asn)/glutamyl-tRNA(Gln) amidotransferase subunit A: Cvib_1530; aspartyl-tRNA(Asn)/glutamyl-tRNA(Gln) amidotransferase subunit B: Cvib_0229; aspartyl-tRNA(Asn)/glutamyl-tRNA(Gln) amidotransferase subunit C: Cvib_0402.
2',3'-Cyclic CMP <=> 3'-CMP. 2',3'-Cyclic CMP + H2O <=> 3'-CMP (R03929, EC 3.1.4.16). Catalysed by 2',3'-cyclic-nucleotide 2'-phosphodiesterase: Cvib_0508.
3'-CMP <=> Cytidine. 3'-CMP + H2O <=> Cytidine + Orthophosphate (R02370, EC 3.1.3.6). Catalysed by 5'/3'-nucleotidase: Cvib_0420.
Selenohomocysteine <=> L-Selenomethionine. Selenohomocysteine + 5-Methyltetrahydropteroyltri-L-glutamate <=> L-Selenomethionine + Tetrahydropteroyltri-L-glutamate (R09365, EC 2.1.1.13). Catalysed by 5-methyltetrahydrofolate--homocysteine methyltransferase: Cvib_0382.
L-Selenomethionine <=> Selenomethionyl-tRNA(Met). ATP + L-Selenomethionine + tRNA(Met) <=> AMP + Diphosphate + Selenomethionyl-tRNA(Met) (R04773, EC 6.1.1.10). Catalysed by methionyl-tRNA synthetase: Cvib_0771.
2',3'-Cyclic GMP <=> Guanosine 3'-phosphate. 2',3'-Cyclic GMP + H2O <=> Guanosine 3'-phosphate (R05135, EC 3.1.4.16). Catalysed by 2',3'-cyclic-nucleotide 2'-phosphodiesterase: Cvib_0508.
Guanosine 3'-phosphate <=> Guanosine. Guanosine 3'-phosphate + H2O <=> Guanosine + Orthophosphate (R02148, EC 3.1.3.6). Catalysed by 5'/3'-nucleotidase: Cvib_0420.
Chlorophyll b <=> Chlorophyllide b. Chlorophyllide b + Phytyl diphosphate <=> Chlorophyll b + Diphosphate (R09067, EC 2.5.1.62). Catalysed by chlorophyll/bacteriochlorophyll a synthase: Cvib_0745, Cvib_1395.
(S)-2-Aminobutanoate <=> 2-Oxobutanoate. (S)-2-Aminobutanoate + 2-Oxoglutarate <=> 2-Oxobutanoate + L-Glutamate (R10991, EC 2.6.1.42). Catalysed by branched-chain amino acid aminotransferase: Cvib_1391.
H. pylori KDO2-lipid IVA <=> Stearoyl-KDO2-lipid IVA. Octadecanoyl-[acyl-carrier protein] + H. pylori KDO2-lipid IVA <=> Stearoyl-KDO2-lipid IVA + Acyl-carrier protein (R12193, EC 2.3.1.-). Catalysed by Kdo2-lipid IVA lauroyltransferase/acyltransferase: Cvib_0671.
Acyl-[acyl-carrier protein] <=> Acyl phosphate. Acyl-[acyl-carrier protein] + Orthophosphate <=> Acyl phosphate + Acyl-carrier protein (R12240, EC 2.3.1.274). Catalysed by phosphate acyltransferase: Cvib_0201.
Acyl-[acyl-carrier protein] + Malonyl-[acyl-carrier protein] <=> 3-Oxoacyl-[acyl-carrier protein] + CO2 + Acyl-carrier protein (R02768, EC 2.3.1.179). Catalysed by 3-oxoacyl-[acyl-carrier-protein] synthase II: Cvib_0196.
Magnesium protoporphyrin monomethyl ester + S-Adenosyl-L-methionine + H2O <=> 13(1)-Hydroxy-magnesium-protoporphyrin IX 13-monomethyl ester + 5'-Deoxyadenosine + L-Methionine (R06268, EC 1.21.98.3). Catalysed by anaerobic magnesium-protoporphyrin IX monomethyl ester cyclase: Cvib_0316.
13(1)-Hydroxy-magnesium-protoporphyrin IX 13-monomethyl ester + S-Adenosyl-L-methionine <=> 13(1)-Oxo-magnesium-protoporphyrin IX 13-monomethyl ester + 5'-Deoxyadenosine + L-Methionine (R06269, EC 1.21.98.3). Catalysed by anaerobic magnesium-protoporphyrin IX monomethyl ester cyclase: Cvib_0316.
13(1)-Oxo-magnesium-protoporphyrin IX 13-monomethyl ester + S-Adenosyl-L-methionine <=> Divinylprotochlorophyllide + 5'-Deoxyadenosine + L-Methionine (R06270, EC 1.21.98.3). Catalysed by anaerobic magnesium-protoporphyrin IX monomethyl ester cyclase: Cvib_0316.

Other genes on the map
Cvib_1743: ATP synthase F0 subcomplex A subunit [K02108]
Cvib_1741: ATP synthase F0 subcomplex B subunit [K02109]
Cvib_1742: ATP synthase F0 subcomplex C subunit [K02110]
Cvib_1628: ATP synthase F1 subcomplex alpha subunit [K02111; EC 7.1.2.2, 7.2.2.1]
Cvib_0025: ATP synthase F1 subcomplex beta subunit [K02112; EC 7.1.2.2, 7.2.2.1]
Cvib_1740: ATP synthase F1 subcomplex delta subunit [K02113]
Cvib_0024: ATP synthase F1 subcomplex epsilon subunit [K02114]
Cvib_1627: ATP synthase F1 subcomplex gamma subunit [K02115]
Cvib_1500: Cytochrome b/b6, N-terminal domain protein [K02635]
Cvib_1759: Peptidoglycan glycosyltransferase [K03587; EC 3.4.16.4]
Cvib_1622: monofunctional biosynthetic peptidoglycan transglycosylase [K03814; EC 2.4.99.28]
Cvib_1373: FAD-dependent pyridine nucleotide-disulfide oxidoreductase [K03885; EC 1.6.5.9]
Cvib_1588: penicillin-binding protein, 1A family [K05366; EC 2.4.99.28, 3.4.16.4]
Cvib_1205: peptidoglycan glycosyltransferase [K05515; EC 3.4.16.4]
Cvib_0747: Serine-type D-Ala-D-Ala carboxypeptidase [K07258; EC 3.4.16.4]
Cvib_1623: cytochrome c, class I [K08738]
Cvib_0956: thiosulfate dehydrogenase (quinone) large subunit [K16937; EC 1.8.5.2]
Cvib_0323: NAD-dependent epimerase/dehydratase [K28561; EC 1.-.-.-]

Modules complete in this genome
Valine/isoleucine biosynthesis, pyruvate => valine / 2-oxobutanoate => isoleucine (M00019)
Cysteine biosynthesis, serine => cysteine (M00021)
Tryptophan biosynthesis, chorismate => tryptophan (M00023)
C10-C20 isoprenoid biosynthesis, bacteria (M00364)
Ornithine biosynthesis, glutamate => ornithine (M00028)
Methionine degradation (M00035)
Adenine ribonucleotide biosynthesis, IMP => ADP,ATP (M00049)
Guanine ribonucleotide biosynthesis, IMP => GDP,GTP (M00050)
Pyrimidine ribonucleotide biosynthesis, UMP => UDP/UTP,CDP/CTP (M00052)
beta-Oxidation, acyl-CoA synthesis (M00086)
CMP-KDO biosynthesis, ribulose-5P => CMP-KDO (M00063)
ADP-LDmanHep biosynthesis, sedoheptulose-7P => ADP-LDmanHep (M00064)
Citrate cycle, first carbon oxidation, oxaloacetate => 2-oxoglutarate (M00010)
Citrate cycle, second carbon oxidation, 2-oxoglutarate => oxaloacetate (M00011)
Gluconeogenesis, oxaloacetate => fructose-6P (M00003)
Pentose phosphate pathway (Pentose phosphate cycle) (M00004)
PRPP biosynthesis, ribose-5P => PRPP (M00005)
Pentose phosphate pathway, oxidative phase, glucose-6P => ribulose-5P (M00006)
NAD biosynthesis, aspartate => quinolinate => NAD (M00115)
Menaquinone biosynthesis, chorismate (+ polyprenyl-PP) => menaquinol (M00116)
Pentose phosphate pathway, non-oxidative phase, fructose-6P => ribose-5P (M00007)
Citrate cycle (TCA cycle, Krebs cycle) (M00009)
Proline biosynthesis, glutamate => proline (M00015)
Threonine biosynthesis, aspartate => homoserine => threonine (M00018)
Coenzyme A biosynthesis, pantothenate => CoA (M00120)
Heme biosynthesis, plants and bacteria, glutamate => heme (M00121)
Biotin biosynthesis, pimeloyl-ACP/CoA => biotin (M00123)
C5 isoprenoid biosynthesis, non-mevalonate pathway (M00096)
Glycine cleavage system (M00621)
Sulfur oxidation, SOX system, thiosulfate => sulfate (M00595)
F-type ATPase, prokaryotes and chloroplasts (M00157)
Leucine biosynthesis, 2-oxoisovalerate => 2-oxoisocaproate (M00432)
Fatty acid biosynthesis, initiation (M00082)
Fatty acid biosynthesis, elongation (M00083)
Pyruvate oxidation, pyruvate => acetyl-CoA (M00307)
Phosphatidylethanolamine (PE) biosynthesis, PA => PS => PE (M00093)
Nitrogen fixation, nitrogen => ammonia (M00175)
L-threo-Tetrahydrobiopterin biosynthesis, GTP => L-threo-BH4 (M00843)
Arginine biosynthesis, ornithine => arginine (M00844)
dTDP-L-Rha biosynthesis, Glc-1P => dTDP-L-Rha (M00793)
GDP-L-Fuc biosynthesis, GDP-Man => GDP-L-Fuc (M01016)
PreQ1 biosynthesis, GTP => 7-Aminomethyl-7-deazaguanine (M00988)
UDP-GlcA/GalA biosynthesis, UDP-Glc => UDP-GlcA => UDP-GalA (M00999)
Sulfide oxidation, sulfide => sulfur (M00985)
GDP-Man biosynthesis, Fru-6P => GDP-Man (M01000)

Related pathways
Glycolysis / Gluconeogenesis; Citrate cycle (TCA cycle); Pentose phosphate pathway; Pentose and glucuronate interconversions; Fructose and mannose metabolism; Galactose metabolism; Ascorbate and aldarate metabolism; Fatty acid biosynthesis; Ubiquinone and other terpenoid-quinone biosynthesis; Oxidative phosphorylation; Arginine biosynthesis; Purine metabolism; Pyrimidine metabolism; Alanine, aspartate and glutamate metabolism; Glycine, serine and threonine metabolism; Monobactam biosynthesis; Cysteine and methionine metabolism; Valine, leucine and isoleucine degradation; Valine, leucine and isoleucine biosynthesis; Lysine biosynthesis; Lysine degradation; Arginine and proline metabolism; Carbapenem biosynthesis; Histidine metabolism; Tyrosine metabolism; Phenylalanine metabolism; Phenylalanine, tyrosine and tryptophan biosynthesis; Novobiocin biosynthesis; beta-Alanine metabolism; Selenocompound metabolism; D-Amino acid metabolism; Glutathione metabolism; Starch and sucrose metabolism; Amino sugar and nucleotide sugar metabolism; Streptomycin biosynthesis; Polyketide sugar unit biosynthesis; Acarbose and validamycin biosynthesis; Lipopolysaccharide biosynthesis; O-Antigen nucleotide sugar biosynthesis; Exopolysaccharide biosynthesis; Peptidoglycan biosynthesis; Teichoic acid biosynthesis; Glycerolipid metabolism; Inositol phosphate metabolism; Glycerophospholipid metabolism; Pyruvate metabolism; Glyoxylate and dicarboxylate metabolism; Propanoate metabolism; Butanoate metabolism; C5-Branched dibasic acid metabolism; One carbon pool by folate; Methane metabolism; Carbon fixation by Calvin cycle; Other carbon fixation pathways; Thiamine metabolism; Riboflavin metabolism; Vitamin B6 metabolism; Nicotinate and nicotinamide metabolism; Pantothenate and CoA biosynthesis; Biotin metabolism; Lipoic acid metabolism; Folate biosynthesis; Porphyrin metabolism; Terpenoid backbone biosynthesis; Carotenoid biosynthesis; Nitrogen metabolism; Sulfur metabolism
